pyrimidine deoxyribonucleotides de novo biosynthesis II in an organism or community that the file does not name
Subsystem of GCA_030284685.1 (dienerlab/2026_strain_course), a genome-scale metabolic model of an organism or community that the file does not name. It holds 38 reactions and 8 genes.

- H2O + NAD -> 2 H+ + AMP + Nicotinamide ribonucleotide in the cytosol. NAD+ phosphohydrolase (EC 3.6.1.23, 3.6.1.9), encoded by JASUZV010000010_1_54. KEGG R00103; MetaNetX MNXR101861.
- ATP + 2'-Deoxy-5-hydroxymethylcytidine-5'-diphosphate <-> ADP + 2'-Deoxy-5-hydroxymethylcytidine-5'-triphosphate in the cytosol. ATP:2'-deoxy-5-hydroxymethylcytidine-5'-diphosphate phosphotransferase (EC 2.7.4.6), encoded by JASUZV010000001_1_7. KEGG R00139; MetaNetX MNXR106405.
- ADP + 2'-Deoxy-5-hydroxymethylcytidine-5'-diphosphate <-> H+ + ATP + 5-Hydroxymethyldeoxycytidylate in the cytosol. ATP:5-hydroxymethyldeoxycytidylate phosphotransferase (EC 2.7.4.12, 2.7.4.13, 2.7.4.9), encoded by JASUZV010000006_1_81. KEGG R00140; MetaNetX MNXR106406.
- ATP + UDP <-> ADP + UTP in the cytosol. ATP:UDP phosphotransferase (EC 2.7.4.6), encoded by JASUZV010000001_1_7. KEGG R00156; MetaNetX MNXR101935.
- H2O + UTP -> PPi + 2 H+ + UMP in the cytosol. Uridine triphosphate pyrophosphohydrolase (EC 3.6.1.23, 3.6.1.9), encoded by JASUZV010000010_1_54. KEGG R00662; MetaNetX MNXR102055.
- H+ + UTP + Formate -> H2O + CO2 + dUTP in the cytosol. Anaerobic Uridine desoxribonucleotide-triphosphate reductase (EC 1.1.98.6), encoded by JASUZV010000009_1_67 or JASUZV010000009_1_70.
- H2O + dUTP -> PPi + 2 H+ + dUMP in the cytosol. dUTP nucleotidohydrolase (EC 3.6.1.23, 3.6.1.9), encoded by JASUZV010000010_1_54. KEGG R02100; MetaNetX MNXR97822.
- H+ + ATP + dUMP <-> ADP + dUDP in the cytosol. ATP:dUMP phosphotransferase (EC 2.7.4.12, 2.7.4.13, 2.7.4.9), encoded by JASUZV010000006_1_81. KEGG R02098; MetaNetX MNXR105160.
- ATP + dUDP <-> ADP + dUTP in the cytosol. ATP:dUDP phosphotransferase (EC 2.7.4.6), encoded by JASUZV010000001_1_7. KEGG R02331; MetaNetX MNXR101938.
- 5-10-Methylenetetrahydrofolate + dUMP -> Dihydrofolate + dTMP in the cytosol. 5,10-Methylenetetrahydrofolate:dUMP C-methyltransferase (EC 2.1.1.45), encoded by JASUZV010000008_1_51. KEGG R02101; MetaNetX MNXR104889.
- H+ + ATP + dTMP <-> ADP + dTDP in the cytosol. ATP:dTMP phosphotransferase (EC 2.7.4.12, 2.7.4.13, 2.7.4.9), encoded by JASUZV010000006_1_81. KEGG R02094; MetaNetX MNXR97804.
- ATP + dTDP <-> ADP + TTP in the cytosol. ATP:dTDP phosphotransferase (EC 2.7.4.6), encoded by JASUZV010000001_1_7. KEGG R02093; MetaNetX MNXR101937.
- 5-10-Methylenetetrahydrofolate + dUMP + FMNH2 <-> H+ + FMN + Tetrahydrofolate + dTMP in the cytosol. TMDSf (EC 2.1.1.45), encoded by JASUZV010000008_1_51.
- H2O + FAD -> 2 H+ + AMP + FMN in the cytosol. FAD nucleotidohydrolase (EC 3.6.1.23, 3.6.1.9), encoded by JASUZV010000010_1_54. KEGG R00160; MetaNetX MNXR99209.
- H2O + UDP-glucose -> 2 H+ + UMP + Glucose-1-phosphate in the cytosol. UDP-glucose glucophosphohydrolase (EC 3.6.1.23, 3.6.1.9), encoded by JASUZV010000010_1_54. MetaNetX MNXR105070.
- ATP + GDP <-> ADP + GTP in the cytosol. ATP:GDP phosphotransferase (EC 2.7.4.6), encoded by JASUZV010000001_1_7. KEGG R00330; MetaNetX MNXR96119.
- ATP + NDP <-> ADP + NTP in the cytosol. ATP:nucleoside-diphosphate phosphotransferase (EC 2.7.4.6), encoded by JASUZV010000001_1_7. KEGG R00331; MetaNetX MNXR106478.
- H2O + GTP -> PPi + 2 H+ + GMP in the cytosol. GTP diphosphohydrolase (diphosphate-forming) (EC 3.6.1.23, 3.6.1.9), encoded by JASUZV010000010_1_54. KEGG R00426; MetaNetX MNXR102052.
- H2O + 3-phosphoadenylylsulfate -> 2 H+ + Adenosine 3-5-bisphosphate + Sulfate in the cytosol. 3'-phosphoadenylyl-sulfate sulfohydrolase (EC 3.6.1.23, 3.6.1.9), encoded by JASUZV010000010_1_54. KEGG R00507; MetaNetX MNXR102378.
- ATP + CDP <-> ADP + CTP in the cytosol. ATP:CDP phosphotransferase (EC 2.7.4.6), encoded by JASUZV010000001_1_7. KEGG R00570; MetaNetX MNXR101936.
- H+ + Formate + CTP -> H2O + CO2 + dCTP in the cytosol. Anaerobic Cytosine desoxribonucleotide-triphosphate reductase (EC 1.1.98.6), encoded by JASUZV010000009_1_67 or JASUZV010000009_1_70.
- ATP + dCDP <-> ADP + dCTP in the cytosol. ATP:dCDP phosphotransferase (EC 2.7.4.6), encoded by JASUZV010000001_1_7. KEGG R02326; MetaNetX MNXR101939.
- ATP + IDP <-> ADP + ITP in the cytosol. ATP:IDP phosphotransferase (EC 2.7.4.6), encoded by JASUZV010000001_1_7. KEGG R00722; MetaNetX MNXR101941.
- H2O + ITP -> PPi + 2 H+ + IMP in the cytosol. Inosine 5'-triphosphate pyrophosphohydrolase (EC 3.6.1.23, 3.6.1.9), encoded by JASUZV010000010_1_54. KEGG R00720; MetaNetX MNXR102056.
- ATP + dADP <-> ADP + dATP in the cytosol. ATP:dADP phosphotransferase (EC 2.7.4.6), encoded by JASUZV010000001_1_7. KEGG R01137; MetaNetX MNXR101940.
- H2O + XTP -> PPi + 2 H+ + XMP in the cytosol. XTP pyrophosphohydrolase (EC 3.6.1.23, 3.6.1.9), encoded by JASUZV010000010_1_54. KEGG R02720; MetaNetX MNXR102051.
- H2O + Deamido-NAD -> 2 H+ + AMP + Nicotinate ribonucleotide in the cytosol. Deamino-NAD+ nucleotidohydrolase (EC 3.6.1.23, 3.6.1.9), encoded by JASUZV010000010_1_54. KEGG R03004; MetaNetX MNXR97624.
- H2O + Dephospho-CoA -> 2 H+ + AMP + Phosphopantetheine in the cytosol. Dephospho-CoA nucleotidohydrolase (EC 3.6.1.23, 3.6.1.9), encoded by JASUZV010000010_1_54. KEGG R03036; MetaNetX MNXR97763.
- ATP + dIDP <-> ADP + dITP in the cytosol. ATP:dIDP phosphotransferase (EC 2.7.4.6), encoded by JASUZV010000001_1_7. KEGG R03530; MetaNetX MNXR101934.
- H2O + dITP -> PPi + 2 H+ + dIMP in the cytosol. 2'-Deoxyinosine-5'-triphosphate pyrophosphohydrolase (EC 3.6.1.23, 3.6.1.9), encoded by JASUZV010000010_1_54. KEGG R03531; MetaNetX MNXR102050.
- H2O + Dinucleotide -> 2 Mononucleotide in the cytosol. Dinucleotide nucleotidohydrolase (EC 3.6.1.23, 3.6.1.9), encoded by JASUZV010000010_1_54. KEGG R00056; MetaNetX MNXR106363.
- ATP + Deoxynucleoside phosphate <-> ADP + Deoxynucleoside diphosphate in the cytosol. ATP:deoxynucleoside-phosphate phosphotransferase (EC 2.7.4.25, 2.7.4.14, 2.7.4.13), encoded by JASUZV010000003_1_37 or JASUZV010000006_1_81.
- H2O + 6-Thioinosine-5'-triphosphate -> PPi + H+ + 6-Thioinosine 5'-monophosphate in the cytosol. inosine triphosphate pyrophosphatase (EC 3.6.1.23, 3.6.1.9), encoded by JASUZV010000010_1_54. KEGG R08243; MetaNetX MNXR111800.
- H+ + ATP + Formate -> H2O + CO2 + dATP in the cytosol. Anaerobic Adenosine desoxribonucleotide-triphosphate reductase (EC 1.1.98.6), encoded by JASUZV010000009_1_67 or JASUZV010000009_1_70.
- H+ + Formate + GTP -> H2O + CO2 + dGTP in the cytosol. Anaerobic Guanine desoxribonucleotide-triphosphate reductase (EC 1.1.98.6), encoded by JASUZV010000009_1_67 or JASUZV010000009_1_70.
- H2O + dGTP -> PPi + 2 H+ + dGMP in the cytosol. 2'-Deoxyguanosine 5'-triphosphate diphosphohydrolase (EC 3.6.1.23, 3.6.1.9), encoded by JASUZV010000010_1_54. KEGG R01855; MetaNetX MNXR102049.
- H+ + ATP + dGMP <-> ADP + dGDP in the cytosol. ATP:(d)GMP phosphotransferase (EC 2.7.4.8), encoded by JASUZV010000002_1_195 or JASUZV010000006_1_81. KEGG R02090; MetaNetX MNXR97320.
- ATP + dGDP <-> ADP + dGTP in the cytosol. ATP:dGDP phosphotransferase (EC 2.7.4.6), encoded by JASUZV010000001_1_7. KEGG R01857; MetaNetX MNXR96118.

Genes: JASUZV010000010_1_54, JASUZV010000001_1_7, JASUZV010000006_1_81, JASUZV010000002_1_195, JASUZV010000008_1_51, JASUZV010000003_1_37, JASUZV010000009_1_67, JASUZV010000009_1_70